Photosynthesis in an organism or community that the file does not name
Subsystem of model_An gapfilled from CarveMe reactions (pramotec/GSMN_chlamy), a genome-scale metabolic model of an organism or community that the file does not name. It holds 10 reactions.
The model file names no subsystems; reactions are grouped by the subsystem or pathway that their identifiers have in BiGG, VMH, KEGG or MetaCyc, so a group may be only a fragment of its pathway.

1. ATP synthase (ATPSh), EC 3.6.3.14
   ADP [chloroplast] + 4 H+ [thylakoid Lumen] + Phosphate [chloroplast] → ATP [chloroplast] + H2O [chloroplast] + 3 H+ [chloroplast]

2. succinate dehydrogenase (chloroplast) (SUCDHh), EC 1.3.5.1
   Flavin adenine dinucleotide oxidized + Succinate → Flavin adenine dinucleotide reduced + Fumarate  (chloroplast)

3. Mehler reaction (MEHLER), EC 1.6.3.2
   H+ + Nicotinamide adenine dinucleotide phosphate - reduced + 0.5 O2 → H2O + Nicotinamide adenine dinucleotide phosphate  (cytosol)

4. cytochrome b6/f complex (CBFC)
   2 H+ [chloroplast] + 2 Plastocyanin(Cu2+) [thylakoid Lumen] + reduced plastoquinone [thylakoid Lumen] → 4 H+ [thylakoid Lumen] + 2 Plastocyanin(Cu+) [thylakoid Lumen] + oxidized plastoquinone [thylakoid Lumen]

5. photosystem I (blue light-activated) (PSIblue)
   Oxidized ferredoxin + 2 H+ + 2 Plastocyanin(Cu+) + 2 photon (406 to 454 nm, indigo/blue) → Reduced ferredoxin + 2 Plastocyanin(Cu2+)  (thylakoid Lumen)

6. Cyclic Electron Flow (CEF)
   Reduced ferredoxin [thylakoid Lumen] + 2 H+ [chloroplast] + 2 Plastocyanin(Cu2+) [thylakoid Lumen] → Oxidized ferredoxin [thylakoid Lumen] + 4 H+ [thylakoid Lumen] + 2 Plastocyanin(Cu+) [thylakoid Lumen]

7. photosystem I (red light-activated) (PSIred)
   Oxidized ferredoxin + 2 H+ + 2 Plastocyanin(Cu+) + 2 photon (662 to 691 nm, red) → Reduced ferredoxin + 2 Plastocyanin(Cu2+)  (thylakoid Lumen)

8. ferredoxin---NADP+ reductase (FNORh)
   Reduced ferredoxin [thylakoid Lumen] + Nicotinamide adenine dinucleotide phosphate [chloroplast] → Oxidized ferredoxin [thylakoid Lumen] + H+ [chloroplast] + Nicotinamide adenine dinucleotide phosphate - reduced [chloroplast]

9. photosystem II (blue light-activated) (PSIIblue)
   2 H2O + 4 photon (378 to 482 nm, violet/blue) + 2 oxidized plastoquinone → O2 (Dummy metabolite to resolve Type IV path) + 2 reduced plastoquinone  (thylakoid Lumen)

10. photosystem II (red light-activated) (PSIIred)
   2 H2O + 4 photon (659 to 684 nm, red) + 2 oxidized plastoquinone → O2 (Dummy metabolite to resolve Type IV path) + 2 reduced plastoquinone  (thylakoid Lumen)